SRR9219846.asm1 (Gibbons-Lab/2021_microbiome_course_data): Cell Envelope Biosynthesis
Organism: an organism or community that the file does not name
53 reactions and 40 genes.
The model file names no subsystems; reactions are grouped by the subsystem or pathway that their identifiers have in BiGG, VMH, KEGG or MetaCyc, so a group may be only a fragment of its pathway.

1. 3-hydroxyacyl-[acyl-carrier-protein] dehydratase (n-C8:0) (3HAD80), EC 2.3.1.-, 2.3.1.85, 2.3.1.86, 4.2.1.58, 4.2.1.59, 4.2.1.61
   (R)-3-Hydroxyoctanoyl-[acyl-carrier protein] -> H2O + Trans-Oct-2-enoyl-[acyl-carrier protein]  (cytosol)
   Genes: k141_251_171 or k141_29_46

2. Enoyl-[acyl-carrier-protein] reductase (NADH) (n-C8:0) (EAR80x), EC 2.3.1.-
   H+ + NADH + Trans-Oct-2-enoyl-[acyl-carrier protein] -> NAD+ + Octanoyl-ACP (n-C8:0ACP)  (cytosol)
   Genes: k141_255_35

3. Fatty-acyl-ACP hydrolase (FA80ACPHi), EC 3.1.2.21
   H2O + Octanoyl-ACP (n-C8:0ACP) -> Acyl carrier protein + H+ + Octanoate (n-C8:0)  (cytosol)
   Genes: k141_6_11

4. Acyl-[acyl-carrier-protein] synthetase  (n-C14:1) (AACPS2), EC 6.2.1.20
   Acyl carrier protein + ATP + Tetradecenoate (n-C14:1) -> AMP + Diphosphate + Cis-tetradec-7-enoyl-[acyl-carrier protein] (n-C14:1)  (cytosol)
   Genes: k141_90_61 or (k141_251_50 and k141_90_61)

5. Fatty-acyl-ACP hydrolase (FA141ACPHi), EC 3.1.2.14
   H2O + Cis-tetradec-7-enoyl-[acyl-carrier protein] (n-C14:1) -> Acyl carrier protein + H+ + Tetradecenoate (n-C14:1)  (cytosol)
   Genes: k141_17_22 or k141_6_11

6. Acyl-[acyl-carrier-protein] synthetase  (n-C16:1) (AACPS4)
   Acyl carrier protein + ATP + Hexadecenoate (n-C16:1) -> AMP + Cis-hexadec-9-enoyl-[acyl-carrier protein] (n-C16:1) + Diphosphate  (cytosol)
   Genes: k141_90_61 or (k141_251_50 and k141_90_61)

7. Fatty-acyl-ACP hydrolase (FA161ACPHi), EC 3.1.2.14
   H2O + Cis-hexadec-9-enoyl-[acyl-carrier protein] (n-C16:1) -> Acyl carrier protein + H+ + Hexadecenoate (n-C16:1)  (cytosol)
   Genes: k141_17_22 or k141_6_11

8. Acyl-[acyl-carrier-protein] synthetase  (n-C12:0) (AACPS7), EC 6.2.1.
   Acyl carrier protein + ATP + Dodecanoate (n-C12:0) -> AMP + Dodecanoyl-ACP (n-C12:0ACP) + Diphosphate  (cytosol)
   Genes: k141_90_61 or (k141_251_50 and k141_90_61)

9. Fatty-acyl-ACP hydrolase (FA120ACPHi), EC 3.1.2.21
   Dodecanoyl-ACP (n-C12:0ACP) + H2O -> Acyl carrier protein + Dodecanoate (n-C12:0) + H+  (cytosol)
   Genes: k141_17_22 or k141_6_11

10. Acyl-[acyl-carrier-protein] synthetase  (n-C8:0) (AACPS9), EC 6.2.1.
   Acyl carrier protein + ATP + Octanoate (n-C8:0) -> AMP + Octanoyl-ACP (n-C8:0ACP) + Diphosphate  (cytosol)
   Genes: k141_90_61 or (k141_251_50 and k141_90_61)

11. Enoyl-[acyl-carrier-protein] reductase (NADPH) (n-C8:0) (EAR80y), EC 2.3.1.86
   H+ + NADPH + Trans-Oct-2-enoyl-[acyl-carrier protein] -> NADP+ + Octanoyl-ACP (n-C8:0ACP)  (cytosol)
   Genes: k141_255_35

12. D-alanine-D-alanine ligase (reversible) (ALAALAr), EC 6.3.2.4
   2 D-Alanine + ATP <-> ADP + D-Alanyl-D-alanine + H+ + Phosphate  (cytosol)
   Genes: k141_224_32 or k141_295_20

13. UDP-N-acetylmuramoyl-L-alanyl-D-glutamyl-meso-2,6-diaminopimeloyl-D-alanyl-D-alanine synthetase (UGMDDS), EC 6.3.2.10
   D-Alanyl-D-alanine + ATP + UDP-N-acetylmuramoyl-L-alanyl-D-gamma-glutamyl-meso-2,6-diaminopimelate -> ADP + H+ + Phosphate + UDP-N-acetylmuramoyl-L-alanyl-D-glutamyl-meso-2,6-diaminopimeloyl-D-alanyl-D-alanine  (cytosol)
   Genes: k141_295_26

14. Phospho-N-acetylmuramoyl-pentapeptide-transferase (meso-2,6-diaminopimelate) (PAPPT3), EC 2.7.8.13
   Undecaprenyl phosphate + UDP-N-acetylmuramoyl-L-alanyl-D-glutamyl-meso-2,6-diaminopimeloyl-D-alanyl-D-alanine -> Undecaprenyl-diphospho-N-acetylmuramoyl-L-alanyl-D-glutamyl-meso-2,6-diaminopimeloyl-D-alanyl-D-alanine + UMP  (cytosol)
   Genes: k141_295_25

15. UDP-N-acetylglucosamine-N-acetylmuramyl-(pentapeptide)pyrophosphoryl-undecaprenol N-acetylglucosamine transferase (UAGPT3), EC 2.4.1.227
   UDP-N-acetyl-D-glucosamine + Undecaprenyl-diphospho-N-acetylmuramoyl-L-alanyl-D-glutamyl-meso-2,6-diaminopimeloyl-D-alanyl-D-alanine -> H+ + Undecaprenyl-diphospho-N-acetylmuramoyl-(N-acetylglucosamine)-L-ala-D-glu-meso-2,6-diaminopimeloyl-D-ala-D-ala + UDP  (cytosol)
   Genes: k141_295_22

16. Ethanolamine ammonia-lyase (ETHAAL), EC 4.3.1.7
   Ethanolamine -> Acetaldehyde + Ammonium  (cytosol)
   Genes: k141_288_38 or (k141_288_37 and k141_288_38)

17. Fatty-acid-CoA ligase (decanoate transport via vectoral Co-A coupling) (FACOAL100t2pp)
   ATP [cytosol] + CoA [cytosol] + Decanoate (n-C10:0) [periplasm] + H+ [periplasm] -> AMP [cytosol] + Decanoyl-CoA (n-C10:0CoA) [cytosol] + H+ [cytosol] + Diphosphate [cytosol]
   Genes: k141_133_112 or k141_133_6 or k141_277_70

18. Fatty-acid-CoA thioesterase (decanoate) (FACOAE100), EC 3.1.2.2
   Decanoyl-CoA (n-C10:0CoA) + H2O -> CoA + Decanoate (n-C10:0) + H+  (cytosol)
   Genes: k141_66_9

19. Fatty-acid-CoA ligase (dodecanoate transport via vectoral Co-A coupling) (FACOAL120t2pp)
   ATP [cytosol] + CoA [cytosol] + Dodecanoate (n-C12:0) [periplasm] + H+ [periplasm] -> AMP [cytosol] + Dodecanoyl-CoA (n-C12:0CoA) [cytosol] + H+ [cytosol] + Diphosphate [cytosol]
   Genes: k141_133_112 or k141_133_6 or k141_277_70

20. Fatty-acid-CoA thioesterase (dodecanoate) (FACOAE120), EC 3.1.2.2
   Dodecanoyl-CoA (n-C12:0CoA) + H2O -> CoA + Dodecanoate (n-C12:0) + H+  (cytosol)
   Genes: k141_66_9

21. Fatty-acid-CoA ligase (tetradecanoate transport via vectoral Co-A coupling) (FACOAL140t2pp)
   ATP [cytosol] + CoA [cytosol] + H+ [periplasm] + Tetradecanoate (n-C14:0) [periplasm] -> AMP [cytosol] + H+ [cytosol] + Diphosphate [cytosol] + Tetradecanoyl-CoA (n-C14:0CoA) [cytosol]
   Genes: k141_133_112 or k141_133_6 or k141_277_70

22. Fatty-acid-CoA thioesterase (tetradecanoate) (FACOAE140), EC 3.1.2.2
   H2O + Tetradecanoyl-CoA (n-C14:0CoA) -> CoA + H+ + Tetradecanoate (n-C14:0)  (cytosol)
   Genes: k141_66_9

23. Fatty-acid-CoA ligase (tetradecenoate transport via vectoral Co-A coupling) (FACOAL141t2pp)
   ATP [cytosol] + CoA [cytosol] + H+ [periplasm] + Tetradecenoate (n-C14:1) [periplasm] -> AMP [cytosol] + H+ [cytosol] + Diphosphate [cytosol] + Tetradecenoyl-CoA (n-C14:1CoA) [cytosol]
   Genes: k141_133_112 or k141_133_6 or k141_277_70

24. Fatty-acid-CoA thioesterase (tetradecenoate) (FACOAE141)
   H2O + Tetradecenoyl-CoA (n-C14:1CoA) -> CoA + H+ + Tetradecenoate (n-C14:1)  (cytosol)
   Genes: k141_66_9

25. Fatty-acid-CoA ligase (hexadecanoate transport via vectoral Co-A coupling) (FACOAL160t2pp)
   ATP [cytosol] + CoA [cytosol] + H+ [periplasm] + Hexadecanoate (n-C16:0) [periplasm] -> AMP [cytosol] + H+ [cytosol] + Palmitoyl-CoA (n-C16:0CoA) [cytosol] + Diphosphate [cytosol]
   Genes: k141_133_112 or k141_133_6 or k141_277_70

26. Fatty-acid-CoA thioesterase (hexadecanoate) (FACOAE160), EC 3.1.2.2, 3.1.2.22
   H2O + Palmitoyl-CoA (n-C16:0CoA) -> CoA + H+ + Hexadecanoate (n-C16:0)  (cytosol)
   Genes: k141_66_9

27. Fatty-acid-CoA ligase (hexadecenoate transport via vectoral Co-A coupling) (FACOAL161t2pp)
   ATP [cytosol] + CoA [cytosol] + H+ [periplasm] + Hexadecenoate (n-C16:1) [periplasm] -> AMP [cytosol] + H+ [cytosol] + Hexadecenoyl-CoA (n-C16:1CoA) [cytosol] + Diphosphate [cytosol]
   Genes: k141_133_112 or k141_133_6 or k141_277_70

28. Fatty-acid-CoA thioesterase (hexadecenoate) (FACOAE161)
   H2O + Hexadecenoyl-CoA (n-C16:1CoA) -> CoA + H+ + Hexadecenoate (n-C16:1)  (cytosol)
   Genes: k141_66_9

29. Fatty-acid-CoA ligase (octadecanoate transport via vectoral Co-A coupling) (FACOAL180t2pp)
   ATP [cytosol] + CoA [cytosol] + H+ [periplasm] + Octadecanoate (n-C18:0) [periplasm] -> AMP [cytosol] + H+ [cytosol] + Diphosphate [cytosol] + Stearoyl-CoA (n-C18:0CoA) [cytosol]
   Genes: k141_133_112 or k141_133_6 or k141_277_70

30. Fatty-acid-CoA thioesterase (octadecanoate) (FACOAE180), EC 3.1.2.2
   H2O + Stearoyl-CoA (n-C18:0CoA) -> CoA + H+ + Octadecanoate (n-C18:0)  (cytosol)
   Genes: k141_66_9

31. Fatty-acid-CoA ligase (octadecenoate transport via vectoral Co-A coupling) (FACOAL181t2pp)
   ATP [cytosol] + CoA [cytosol] + H+ [periplasm] + Octadecenoate (n-C18:1) [periplasm] -> AMP [cytosol] + H+ [cytosol] + Octadecenoyl-CoA (n-C18:1CoA) [cytosol] + Diphosphate [cytosol]
   Genes: k141_133_112 or k141_133_6 or k141_277_70

32. Fatty-acid-CoA thioesterase (octadecenoate) (FACOAE181)
   H2O + Octadecenoyl-CoA (n-C18:1CoA) -> CoA + H+ + Octadecenoate (n-C18:1)  (cytosol)
   Genes: k141_66_9

33. Fatty-acid-CoA ligase (hexanoate transport via vectoral Co-A coupling) (FACOAL60t2pp)
   ATP [cytosol] + CoA [cytosol] + H+ [periplasm] + Hexanoate (n-C6:0) [periplasm] -> AMP [cytosol] + H+ [cytosol] + Hexanoyl-CoA (n-C6:0CoA) [cytosol] + Diphosphate [cytosol]
   Genes: k141_133_112 or k141_133_6 or k141_277_70

34. Fatty-acid-CoA thioesterase (hexanoate) (FACOAE60)
   H2O + Hexanoyl-CoA (n-C6:0CoA) -> CoA + H+ + Hexanoate (n-C6:0)  (cytosol)
   Genes: k141_66_9

35. Fatty-acid-CoA ligase (octanoate transport via vectoral Co-A coupling) (FACOAL80t2pp)
   ATP [cytosol] + CoA [cytosol] + H+ [periplasm] + Octanoate (n-C8:0) [periplasm] -> AMP [cytosol] + H+ [cytosol] + Octanoyl-CoA (n-C8:0CoA) [cytosol] + Diphosphate [cytosol]
   Genes: k141_133_112 or k141_133_6 or k141_277_70

36. Fatty-acid-CoA thioesterase (octanoate) (FACOAE80)
   H2O + Octanoyl-CoA (n-C8:0CoA) -> CoA + H+ + Octanoate (n-C8:0)  (cytosol)
   Genes: k141_66_9

37. Glucosamine-1-phosphate N-acetyltransferase (G1PACT), EC 2.3.1.157, 2.3.1.4
   Acetyl-CoA + D-Glucosamine 1-phosphate -> N-Acetyl-D-glucosamine 1-phosphate + CoA + H+  (cytosol)
   Genes: k141_212_17

38. UDP-N-acetylglucosamine diphosphorylase (UAGDP), EC 2.7.7.23
   N-Acetyl-D-glucosamine 1-phosphate + H+ + UTP -> Diphosphate + UDP-N-acetyl-D-glucosamine  (cytosol)
   Genes: k141_212_17

39. UDP-N-acetylglucosamine 1-carboxyvinyltransferase (UAGCVT), EC 2.5.1.7
   Phosphoenolpyruvate + UDP-N-acetyl-D-glucosamine -> Phosphate + UDP-N-acetyl-3-O-(1-carboxyvinyl)-D-glucosamine  (cytosol)
   Genes: k141_279_34

40. UDP-N-acetylenolpyruvoylglucosamine reductase (UAPGR), EC 1.3.1.98
   H+ + NADPH + UDP-N-acetyl-3-O-(1-carboxyvinyl)-D-glucosamine -> NADP+ + UDP-N-acetylmuramate  (cytosol)
   Genes: k141_106_46 or k141_14_1

41. UDP-N-acetylmuramoyl-L-alanine synthetase (UAMAS), EC 6.3.2.8
   L-Alanine + ATP + UDP-N-acetylmuramate -> ADP + H+ + Phosphate + UDP-N-acetylmuramoyl-L-alanine  (cytosol)
   Genes: k141_216_19 or k141_295_21

42. UDP-N-acetylmuramoyl-L-alanyl-D-glutamate synthetase (UAMAGS), EC 6.3.2.9
   ATP + D-Glutamate + UDP-N-acetylmuramoyl-L-alanine -> ADP + H+ + Phosphate + UDP-N-acetylmuramoyl-L-alanyl-D-glutamate  (cytosol)
   Genes: k141_295_24

43. UDP-N-acetylmuramoyl-L-alanyl-D-glutamyl-meso-2,6-diaminopimelate synthetase (UAAGDS), EC 6.3.2.13
   Meso-2,6-Diaminoheptanedioate + ATP + UDP-N-acetylmuramoyl-L-alanyl-D-glutamate -> ADP + H+ + Phosphate + UDP-N-acetylmuramoyl-L-alanyl-D-gamma-glutamyl-meso-2,6-diaminopimelate  (cytosol)
   Genes: k141_295_27

44. UTP-glucose-1-phosphate uridylyltransferase (irreversible) (GALUi), EC 2.7.7.64, 2.7.7.9
   D-Glucose 1-phosphate + H+ + UTP -> Diphosphate + UDPglucose  (cytosol)
   Genes: k141_215_54 or k141_34_18 or (k141_215_51 and k141_34_18)

45. Glutamine-fructose-6-phosphate transaminase (GF6PTA), EC 2.6.1.16
   D-Fructose 6-phosphate + L-Glutamine -> D-Glucosamine 6-phosphate + L-Glutamate  (cytosol)
   Genes: k141_212_18

46. Phosphoglucosamine mutase (PGAMT), EC 5.4.2.10
   D-Glucosamine 1-phosphate <-> D-Glucosamine 6-phosphate  (cytosol)
   Genes: k141_279_47

47. Glutamate racemase (GLUR), EC 5.1.1.3
   D-Glutamate <-> L-Glutamate  (cytosol)
   Genes: k141_230_74

48. Myo-inositol 1-phosphatase (MI1PP), EC 3.1.3.25
   H2O + 1D-myo-Inositol 1-phosphate -> Myo-Inositol + Phosphate  (cytosol)
   Genes: k141_25_18 or k141_261_12

49. Undecaprenyl-diphosphatase (UDCPDP)
   H2O + Undecaprenyl diphosphate -> H+ + Phosphate + Undecaprenyl phosphate  (cytosol)
   Genes: k141_255_24 or k141_280_36 or k141_98_22

50. Undecaprenyl-diphosphatase (periplasm) (UDCPDPex)
   H2O + Undecaprenyl diphosphate -> H+ + Phosphate + Undecaprenyl phosphate  (extracellular space)
   Genes: k141_98_22

51. GDP-mannose mannosyl hydrolase (GDPMNH)
   GDP-D-mannose + H2O -> GDP + H+ + D-Mannose  (cytosol)
   Genes: k141_215_42

52. GDP-mannose phyrophosphatase (GDPMNP), EC 3.6.1.-, 3.6.1.21
   GDP-D-mannose + H2O -> GMP + 2 H+ + D-Mannose 1-phosphate  (cytosol)
   Genes: k141_265_11

53. Mannose-1-phosphate guanylyltransferase (GDP) (MAN1PT2), EC 2.7.7.22
   GDP + H+ + D-Mannose 1-phosphate -> GDP-D-mannose + Phosphate  (cytosol)
   Genes: k141_215_44 or k141_215_54